Cardiolipin Biosynthesis CL(18:1(9Z)/18:4(6Z,9Z,12Z,15Z)/20:2(11Z,14Z)/22:5(7Z,10Z,13Z,16Z,19Z)) (SMP0215055, PW216748)

Organism: Homo sapiens
Category: Metabolite Pathway / Metabolic

Summary
Cardiolipin (CL) is an important component of the inner mitochondrial membrane where it constitutes about 20% of the total lipid composition. It is essential for the optimal function of numerous enzymes that are involved in mitochondrial energy metabolism (Wikipedia). Cardiolipin biosynthesis occurs mainly in the mitochondria, but there also exists an alternative synthesis route for CDP-diacylglycerol that takes place in the endoplasmic reticulum. This second route may supplement this pathway. All membrane-localized enzymes are coloured dark green in the image. First, dihydroxyacetone phosphate (or glycerone phosphate) from glycolysis is used by the cytosolic enzyme glycerol-3-phosphate dehydrogenase [NAD(+)] to synthesize sn-glycerol 3-phosphate. Second, the mitochondrial outer membrane enzyme glycerol-3-phosphate acyltransferase esterifies an acyl-group to the sn-1 position of sn-glycerol 3-phosphate to form 1-acyl-sn-glycerol 3-phosphate (lysophosphatidic acid or LPA). Third, the enzyme 1-acyl-sn-glycerol-3-phosphate acyltransferase converts LPA into phosphatidic acid (PA or 1,2-diacyl-sn-glycerol 3-phosphate) by esterifying an acyl-group to the sn-2 position of the glycerol backbone. PA is then transferred to the inner mitochondrial membrane to continue cardiolipin synthesis. Fourth, magnesium-dependent phosphatidate cytidylyltransferase catalyzes the conversion of PA into CDP-diacylglycerol. Fifth, CDP-diacylglycerol--glycerol-3-phosphate 3-phosphatidyltransferase synthesizes phosphatidylglycerophosphate (PGP). Sixth, phosphatidylglycerophosphatase and protein-tyrosine phosphatase dephosphorylates PGP to form phosphatidylglycerol (PG). Last, cardiolipin synthase catalyzes the synthesis of cardiolipin by transferring a phosphatidyl group from a second CDP-diacylglycerol to PG. It requires a divalent metal cation cofactor.

Proteins
Glycerol-3-phosphate dehydrogenase [NAD(+)], cytoplasmic (GPD1, P21695); 1-Acyl-sn-glycerol-3-phosphate acyltransferase epsilon (AGPAT5, Q9NUQ2); Phosphatidate cytidylyltransferase 2 (CDS2, O95674); CDP-diacylglycerol--glycerol-3-phosphate 3-phosphatidyltransferase, mitochondrial (PGS1, Q32NB8); Phosphatidylglycerophosphatase and protein-tyrosine phosphatase 1 (PTPMT1, Q8WUK0); Cardiolipin synthase (CRLS1, Q9UJA2); Glycerol-3-phosphate acyltransferase

Genes in the diagram
GPAM

Metabolites
Coenzyme A; Cytidine monophosphate; Cytidine triphosphate; Dihydroxyacetone phosphate; Glycerol 3-phosphate; Hydrogen Ion; LysoPA(18:1(9Z)/0:0); NAD; NADH; Oleoyl-CoA; PA(18:1(9Z)/18:4(6Z,9Z,12Z,15Z)); PG(16:0/16:0); Phosphate; Pyrophosphate; Stearidonoyl-CoA; Water

Reactions among these elements
1. Dihydroxyacetone phosphate + NADH => Glycerol 3-phosphate + NAD; catalysed by Glycerol-3-phosphate dehydrogenase [NAD(+)], cytoplasmic (GPD1)
2. Oleoyl-CoA + Glycerol 3-phosphate => Coenzyme A + LysoPA(18:1(9Z)/0:0); catalysed by Glycerol-3-phosphate acyltransferase (GPAM), glycerol-3-phosphate acyltransferase
3. LysoPA(18:1(9Z)/0:0) + Stearidonoyl-CoA => Coenzyme A + PA(18:1(9Z)/18:4(6Z,9Z,12Z,15Z)); catalysed by 1-Acyl-sn-glycerol-3-phosphate acyltransferase epsilon

References
PMID 16678169, PMID 21173190, PMID 22409430, PMID 18238778, PMID 16460752, PMID 24549054, PMID 7772607, PMID 14702039, PMID 17974005